One subsystem of AGORA2 Escherichia coli 2747800, a genome-scale metabolic model of Escherichia coli 2747800, version 2.01: 6 reactions and 6 genes.

- CMP-N-acetyl-beta-neuraminate(2-) + alpha-N-acetylneuraminosyl-(2->3)-beta-D-galactosyl-(1->4)-beta-D-glucosylceramide(1-) <-> CMP + GD3 + H+ in the cytosol. CMP-N-acetylneuraminate:alpha-N-acetylneuraminyl-2,3-beta-D-galactoside alpha-2,8-N-acetylneuraminyltransferase, encoded by WP_000347237.1 or EC2747800_RS02505.
- alpha-N-Acetylneuraminyl-2,3-beta-D-galactosyl-R + CMP-N-acetyl-beta-neuraminate(2-) <-> alpha-N-Acetylneuraminyl-2,8-alpha-N-acetylneuraminyl-2,3-beta-D- galactosyl-R + CMP + H+ in the cytosol. CMP-N-acetylneuraminate:alpha-N-acetylneuraminyl-2,3-beta-D-galactoside alpha-2,8-N-acetylneuraminyltransferase, encoded by WP_000347237.1 or EC2747800_RS02505.
- N-acetylneuraminate + GT1b <-> GQ1 + H2O in the cytosol. Acylneuraminyl hydrolase, encoded by WP_001467352.1.
- N-acetylneuraminate + D-galactosyl-N-acylsphingosine + H+ <-> N-Acetylneuraminyl-Galactosylceramide + H2O in the cytosol. Acylneuraminyl hydrolase, encoded by WP_001467352.1.
- ganglioside GM1 + H2O <-> N-Acetyl-D-galactosaminyl-1,4-beta-N-acetylneuraminyl-2,3-alpha-D- galactosyl-1,4-beta-D-glucosylceramide + D-Galactose in the cytosol. D-Galactosyl-N-acetyl-D-galactosaminyl-(N-acetylneuraminyl)-D- galactosyl-D-glucosylceramide galactohydrolase, encoded by EC2747800_RS02145.
- D-Galactosyl-1,4-beta-D-glucosyl-R + UDP-D-galactose(2-) <-> D-Galactosyl-1,3-beta-D-galactosyl-1,4-beta-D-glucosyl-R + H+ + UDP in the cytosol. UDP-alpha-D-galactose:D-galactosyl-(1->4)-beta-D-glucosyl-R 3-beta-galactosyltransferase, encoded by WP_000139659.1 or EC2747800_RS00885.

Genes: WP_000347237.1, EC2747800_RS02505, WP_001467352.1, EC2747800_RS02145, WP_000139659.1, EC2747800_RS00885

Subsystem: N-glycan degradation